Streptomycin biosynthesis - Methanosarcina mazei S-6
KEGG pathway mmj00521
Organism: Methanosarcina mazei S-6 (Prokaryotes > Archaea > Methanobacteriota > Methanosarcina)
Derived from the reference map by orthology, which does not show that the pathway is active here.
Class: Metabolism > Biosynthesis of other secondary metabolites

Streptomycin is an aminocyclitol-aminoglycoside antibiotic produced by Streptomyces griseus. Streptomycin consists of aminocyclitol (streptidine), 6-deoxyhexose (streptose), and N-methyl-L-glucosamine moieties, which are formed by independent biosynthetic pathways. All of the moieties are derived from D-glucose. The streptidine moiety is synthesized via myo-inositol, which is then oxidized at C-1 and transaminated to give scyllo-inosamine. After phosphorylation, the compound is transamidinated by arginine. The same procedure is repeated at the C-3 position. The streptose moiety is made from D-glucose via a dTDP-glucose pathway. The exact biosynthetic route for the N-methyl-L-glucosamine moiety is unknown, though the biosynthetic gene cluster have been proposed.

dTDP-L-Rha biosynthesis, Glc-1P => dTDP-L-Rha (module M00793, complete in this genome)
1. D-Glucose 1-phosphate => dTDP-glucose. dTTP + D-Glucose 1-phosphate <=> Diphosphate + dTDP-glucose (R02328, EC 2.7.7.24). Catalysed by glucose-1-phosphate thymidylyltransferase: MSMAS_0134, MSMAS_1001, MSMAS_2475; UDP-N-acetylglucosamine diphosphorylase / glucose-1-phosphate thymidylyltransferase / UDP-N-acetylgalactosamine diphosphorylase / glucosamine-1-phosphate N-acetyltransferase / galactosamine-1-phosphate N-acetyltransferase: MSMAS_0998.
2. dTDP-glucose => dTDP-4-oxo-6-deoxy-D-glucose. dTDP-glucose <=> dTDP-4-oxo-6-deoxy-D-glucose + H2O (R06513, EC 4.2.1.46). Catalysed by dTDP-glucose 4,6-dehydratase: MSMAS_0136.
3. dTDP-4-oxo-6-deoxy-D-glucose <=> dTDP-4-dehydro-beta-L-rhamnose (R06514, EC 5.1.3.13). Catalysed by dTDP-4-dehydrorhamnose 3,5-epimerase: MSMAS_0137.
4. dTDP-4-dehydro-beta-L-rhamnose => dTDP-L-rhamnose. dTDP-L-rhamnose + NADP+ <=> dTDP-4-dehydro-beta-L-rhamnose + NADPH + H+ (R02777, EC 1.1.1.133). Catalysed by dTDP-4-dehydrorhamnose reductase: MSMAS_0135.

Further reactions
D-Glucose 1-phosphate <=> D-Glucose 6-phosphate (R08639, EC 5.4.2.2). Catalysed by phosphomannomutase / phosphoglucomutase: MSMAS_3146.
D-Glucose 6-phosphate <=> 1D-myo-Inositol 3-phosphate (R07324, EC 5.5.1.4). Catalysed by myo-inositol-1-phosphate synthase: MSMAS_3292.
1D-myo-Inositol 3-phosphate => myo-Inositol. 1D-myo-Inositol 3-phosphate + H2O <=> myo-Inositol + Orthophosphate (R01187, EC 3.1.3.25). Catalysed by myo-inositol-1(or 4)-monophosphatase: MSMAS_1944.

Compounds on the reference map, across all species
D-Glucose; D-Glucose 6-phosphate; D-Glucose 1-phosphate; myo-Inositol; Streptomycin; dTDP-4-dehydro-beta-L-rhamnose; 2,4,6/3,5-Pentahydroxycyclohexanone; dTDP-glucose; Streptidine 6-phosphate; Streptomycin 6-phosphate; 1-Amino-1-deoxy-scyllo-inositol; Dihydrostreptomycin 6-phosphate; 1-Amino-1-deoxy-scyllo-inositol 4-phosphate; 1-Guanidino-1-deoxy-scyllo-inositol 4-phosphate; 1D-1-Guanidino-3-amino-1,3-dideoxy-scyllo-inositol; dTDP-L-rhamnose; dTDP-L-dihydrostreptose; 1D-myo-Inositol 3-phosphate; 1-Guanidino-1-deoxy-scyllo-inositol; 1D-1-Guanidino-1-deoxy-3-dehydro-scyllo-inositol; O-(1->4)-alpha-L-Dihydrostreptosyl-streptidine 6-phosphate; NDP-N-methyl-L-glucosamine; N1-Amidinostreptamine 6-phosphate; dTDP-4-oxo-6-deoxy-D-glucose

Modules complete in this genome
dTDP-L-Rha biosynthesis, Glc-1P => dTDP-L-Rha (M00793)

Related pathways
Polyketide sugar unit biosynthesis
